One subsystem of bin_026 (David-Lee86/min-com-choc), a genome-scale metabolic model of an organism or community that the file does not name: 5 reactions and 10 genes.

1. 3-Dehydroquinate hydro-lyase
   3-dehydroquinate -> H2O + 3-dehydroshikimate  (cytosol)

2. Shikimate:NADP+ 5-oxidoreductase
   H+ + 3-dehydroshikimate + NADPH -> shikimate + NADP+  (cytosol)
   Genes: bin_026_contig389_1039_1794_-

3. ATP:shikimate 3-phosphotransferase
   shikimate + ATP -> H+ + shikimate 3-phosphate + ADP  (cytosol)
   Genes: bin_026_contig304_6531_6980_+

4. Phosphoenolpyruvate:3-phosphoshikimate
   shikimate 3-phosphate + phosphoenolpyruvate -> 5-enolpyruvoyl-shikimate 3-phosphate + phosphate  (cytosol)
   Genes: (bin_026_contig39_1504_1695_-) or (bin_026_contig301_8828_9037_+) or (bin_026_contig39_1740_1934_-) or (bin_026_contig301_7905_8402_+) or (bin_026_contig39_1160_1306_-) or (bin_026_contig301_8386_8814_+) or (bin_026_contig39_1972_2229_-)

5. 5-O-(1-Carboxyvinyl)-3-phosphoshikimate phosphate-lyase
   5-enolpyruvoyl-shikimate 3-phosphate -> phosphate + chorismate  (cytosol)
   Genes: bin_026_contig351_325_846_+

Subsystem: chorismate biosynthesis from 3-dehydroquinate